Ornithine degradation (cytosolic) in Homo sapiens
Subsystem of S1SBMLmodel (MolecularBioinformatics/NAD-GSMM), a genome-scale metabolic model of Homo sapiens. It holds 4 reactions and 4 genes.

1. ORNDC L-Ornithine --> Putrescine + CO2 (ORNDC), EC 4.1.1.17
   H + L-Ornithine => CO2 + Putrescine  (unknownCompartment1)
   Genes: ODC1

2. PTRCOX1 Putrescine + Oxygen + H2O --> 4-Aminobutyraldehyde + Ammonia + Hydrogen peroxide (PTRCOX1), EC 1.4.3.22
   H2O + Oxygen + Putrescine => 4-Aminobutyraldehyde + Hydrogen peroxide + Ammonia  (unknownCompartment1)
   Genes: AOC1

3. r0464c MitoCore 4-Aminobutyraldehyde + NADP+ + H2O --> 4-Aminobutanoate + NADPH + H+ (r0464c_MitoCore), EC 1.2.1.3
   4-Aminobutyraldehyde + H2O + NADP => 4-Aminobutanoate + 2 H + NADPH  (unknownCompartment1)
   Genes: ALDH7A1 or ALDH9A1

4. ABUTD 4-Aminobutyraldehyde + NAD+ + H2O --> 4-Aminobutanoate + NADH + H+ (ABUTD), EC 1.2.1.3
   4-Aminobutyraldehyde + H2O + NAD => 4-Aminobutanoate + 2 H + NADH  (unknownCompartment1)
   Genes: ALDH7A1 or ALDH9A1